Metabolic pathways - Pseudomonas graminis (part 5 of 9)
KEGG pathway pgg01100
Organism: Pseudomonas graminis (Prokaryotes > Bacteria > other Gammaproteobacteria > Pseudomonas)
Projected from a reference pathway through KEGG orthologs, so not all of it need apply to this organism.

[GDP-Man biosynthesis, Fru-6P => GDP-Man (module M01000, complete in this genome)]
2) D-Mannose 6-phosphate <=> D-Mannose 1-phosphate (R01818, EC 5.4.2.8). Catalysed by phosphomannomutase / phosphoglucomutase: FX982_00133, FX982_01616.
3) D-Mannose 1-phosphate <=> GDP-mannose. GTP + D-Mannose 1-phosphate <=> Diphosphate + GDP-mannose (R00885, EC 2.7.7.13). Catalysed by mannose-1-phosphate guanylyltransferase / mannose-6-phosphate isomerase: FX982_00698, FX982_04592.

[Cysteine biosynthesis, serine => cysteine (module M00021, complete in this genome)]
1) L-Serine <=> O-Acetyl-L-serine. L-Serine + Acetyl-CoA <=> O-Acetyl-L-serine + CoA (R00586, EC 2.3.1.30). Catalysed by serine O-acetyltransferase: FX982_01327, FX982_02448.
2) O-Acetyl-L-serine + Hydrogen sulfide <=> L-Cysteine. O-Acetyl-L-serine + Hydrogen sulfide <=> L-Cysteine + Acetate (R00897, EC 2.5.1.47). Catalysed by cysteine synthase: FX982_02689.

[Glutathione biosynthesis, glutamate => glutathione (module M00118, complete in this genome)]
1) L-Glutamate <=> gamma-L-Glutamyl-L-cysteine. ATP + L-Glutamate + L-Cysteine <=> ADP + Orthophosphate + gamma-L-Glutamyl-L-cysteine (R00894, EC 6.3.2.2). Catalysed by glutamate---cysteine ligase: FX982_01723.
2) gamma-L-Glutamyl-L-cysteine <=> Glutathione. ATP + gamma-L-Glutamyl-L-cysteine + Glycine <=> ADP + Orthophosphate + Glutathione (R00497, EC 6.3.2.3). Catalysed by glutathione synthase: FX982_01260.

[Proline degradation, proline => glutamate (module M00970, complete in this genome)]
1) L-Proline <=> (S)-1-Pyrroline-5-carboxylate. L-Proline + Quinone <=> (S)-1-Pyrroline-5-carboxylate + Hydroquinone (R01253, EC 1.5.5.2). Catalysed by RHH-type transcriptional regulator, proline utilization regulon repressor / proline dehydrogenase / delta 1-pyrroline-5-carboxylate dehydrogenase: FX982_01938.
2) (S)-1-Pyrroline-5-carboxylate <=> L-Glutamate 5-semialdehyde. L-Glutamate 5-semialdehyde <=> (S)-1-Pyrroline-5-carboxylate + H2O (R03314). Non-enzymatic.
3) L-Glutamate 5-semialdehyde <=> L-Glutamate. L-Glutamate 5-semialdehyde + NADP+ + H2O <=> L-Glutamate + NADPH + H+ (R13148, EC 1.2.1.88). Catalysed by RHH-type transcriptional regulator, proline utilization regulon repressor / proline dehydrogenase / delta 1-pyrroline-5-carboxylate dehydrogenase: FX982_01938.

[UDP-Galf biosynthesis, UDP-Glc => UDP-Galf (module M01004, complete in this genome)]
1) UDP-glucose <=> UDP-alpha-D-galactose (R00291, EC 5.1.3.2). Catalysed by UDP-glucose 4-epimerase: FX982_01006, FX982_04111.
2) UDP-alpha-D-galactose <=> UDP-alpha-D-galactofuranose (R00505, EC 5.4.99.9). Catalysed by UDP-galactopyranose mutase: FX982_04109.

[Cobalamin biosynthesis, anaerobic, uroporphyrinogen III => sirohydrochlorin => cobyrinate a,c-diamide (module M00924, partly present)]
1) Uroporphyrinogen III <=> Precorrin 2. Reaction R03194 (FX982_03040, FX982_01667), as in step 6 of module M00846.
2) Precorrin 2 <=> Sirohydrochlorin. Reaction R03947 (FX982_03040), as in step 7 of module M00846.
3) Sirohydrochlorin <=> Cobalt-sirohydrochlorin. Reaction R05807. No gene is listed for this step.
4) Cobalt-sirohydrochlorin <=> Cobalt-factor III. Cobalt-sirohydrochlorin + S-Adenosyl-L-methionine <=> Cobalt-factor III + S-Adenosyl-L-homocysteine (R05808, EC 2.1.1.151). Catalysed by precorrin-2/cobalt-factor-2 C20-methyltransferase: FX982_02097.
5) Cobalt-factor III <=> Cobalt-precorrin 4. S-Adenosyl-L-methionine + Cobalt-factor III + Reduced acceptor <=> S-Adenosyl-L-homocysteine + Cobalt-precorrin 4 + Acceptor (R11580, EC 2.1.1.272). Catalysed by cobalt-precorrin 5A hydrolase / cobalt-factor III methyltransferase / precorrin-3B C17-methyltransferase: FX982_02098.
6) Cobalt-precorrin 4 <=> Cobalt-precorrin 5A. Cobalt-precorrin 4 + S-Adenosyl-L-methionine <=> Cobalt-precorrin 5A + S-Adenosyl-L-homocysteine (R05810, EC 2.1.1.271). Catalysed by precorrin-4/cobalt-precorrin-4 C11-methyltransferase: FX982_04333.
7) Cobalt-precorrin 5A <=> Cobalt-precorrin 5B. Cobalt-precorrin 5A + H2O <=> Cobalt-precorrin 5B + Acetaldehyde (R07772, EC 3.7.1.12). Catalysed by cobalt-precorrin 5A hydrolase: FX982_04332; cobalt-precorrin 5A hydrolase / cobalt-factor III methyltransferase / precorrin-3B C17-methyltransferase: FX982_02098.
8) Cobalt-precorrin 5B <=> Cobalt-precorrin 6. Cobalt-precorrin 5B + S-Adenosyl-L-methionine <=> Cobalt-precorrin 6 + S-Adenosyl-L-homocysteine (R07773, EC 2.1.1.195). Catalysed by cobalt-precorrin-5B (C1)-methyltransferase: FX982_02093.
9) Cobalt-precorrin 6 <=> Cobalt-dihydro-precorrin 6. Cobalt-precorrin 6 + NADH + H+ <=> Cobalt-dihydro-precorrin 6 + NAD+ (R05812, EC 1.3.1.106). Catalysed by precorrin-6A/cobalt-precorrin-6A reductase: FX982_02092.
10) Cobalt-dihydro-precorrin 6 <=> Cobalt-precorrin 7. Cobalt-dihydro-precorrin 6 + S-Adenosyl-L-methionine <=> Cobalt-precorrin 7 + S-Adenosyl-L-homocysteine + CO2 (R07774, EC 2.1.1.196). Catalysed by precorrin-6B C5,15-methyltransferase / cobalt-precorrin-6B C5,C15-methyltransferase: FX982_02094.
11) Cobalt-precorrin 7 <=> Cobalt-precorrin 8. Cobalt-precorrin 7 + S-Adenosyl-L-methionine <=> Cobalt-precorrin 8 + S-Adenosyl-L-homocysteine (R07775, EC 2.1.1.289). Catalysed by precorrin-6B C5,15-methyltransferase / cobalt-precorrin-6B C5,C15-methyltransferase: FX982_02094.
12) Cobalt-precorrin 8 <=> Cobyrinate (R05814, EC 5.4.99.60). Catalysed by precorrin-8X/cobalt-precorrin-8 methylmutase: FX982_02096.
13) Cobyrinate <=> Cob(II)yrinate a,c diamide. Cobyrinate + 2 L-Glutamine + 2 ATP + 2 H2O <=> Cob(II)yrinate a,c diamide + 2 L-Glutamate + 2 ADP + 2 Orthophosphate (R05815, EC 6.3.5.11). Catalysed by cobyrinic acid a,c-diamide synthase: FX982_00180.

[Cobalamin biosynthesis, aerobic, uroporphyrinogen III => precorrin 2 => cobyrinate a,c-diamide (module M00925, partly present)]
1) Uroporphyrinogen III <=> Precorrin 2. Reaction R03194 (FX982_03040, FX982_01667), as in step 6 of module M00846.
2) Precorrin 2 <=> Precorrin 3A. S-Adenosyl-L-methionine + Precorrin 2 <=> S-Adenosyl-L-homocysteine + Precorrin 3A + H+ (R03948, EC 2.1.1.130). Catalysed by precorrin-2/cobalt-factor-2 C20-methyltransferase: FX982_02097.
3) Precorrin 3A <=> Precorrin 3B. Precorrin 3A + Oxygen + NADH + H+ <=> Precorrin 3B + NAD+ + H2O (R05217, EC 1.14.13.83). Catalysed by precorrin-3B synthase: FX982_02095.
4) Precorrin 3B <=> Precorrin 4. S-Adenosyl-L-methionine + Precorrin 3B <=> S-Adenosyl-L-homocysteine + Precorrin 4 (R05180, EC 2.1.1.131). Catalysed by cobalt-precorrin 5A hydrolase / cobalt-factor III methyltransferase / precorrin-3B C17-methyltransferase: FX982_02098.
5) Precorrin 4 <=> Precorrin 5. S-Adenosyl-L-methionine + Precorrin 4 <=> S-Adenosyl-L-homocysteine + Precorrin 5 (R05181, EC 2.1.1.133). Catalysed by precorrin-4/cobalt-precorrin-4 C11-methyltransferase: FX982_04333.
6) Precorrin 5 <=> Precorrin 6X. Precorrin 6X + Acetate + S-Adenosyl-L-homocysteine <=> Precorrin 5 + S-Adenosyl-L-methionine + H2O (R05219, EC 2.1.1.152). Catalysed by precorrin-6A synthase: FX982_04379.
7) Precorrin 6X <=> Precorrin 6Y. Precorrin 6Y + NADP+ <=> Precorrin 6X + NADPH + H+ (R05150, EC 1.3.1.54). Catalysed by precorrin-6A/cobalt-precorrin-6A reductase: FX982_02092.
8) Precorrin 6Y <=> Precorrin 8X. 2 S-Adenosyl-L-methionine + Precorrin 6Y <=> 2 S-Adenosyl-L-homocysteine + Precorrin 8X + CO2 (R05149, EC 2.1.1.132). Catalysed by precorrin-6B C5,15-methyltransferase / cobalt-precorrin-6B C5,C15-methyltransferase: FX982_02094.
9) Precorrin 8X <=> Hydrogenobyrinate (R05177, EC 5.4.99.61). Catalysed by precorrin-8X/cobalt-precorrin-8 methylmutase: FX982_02096.
10) Hydrogenobyrinate <=> Hydrogenobyrinate a,c diamide. Hydrogenobyrinate + 2 L-Glutamine + 2 ATP + 2 H2O <=> Hydrogenobyrinate a,c diamide + 2 Orthophosphate + 2 L-Glutamate + 2 ADP (R05224, EC 6.3.5.9). Catalysed by cobyrinic acid a,c-diamide synthase: FX982_00180.
11) Hydrogenobyrinate a,c diamide <=> Cob(II)yrinate a,c diamide. Hydrogenobyrinate a,c diamide + Cobalt ion + ATP + H2O <=> Cob(II)yrinate a,c diamide + Orthophosphate + ADP + H+ (R05227, EC 6.6.1.2). Catalysed by cobaltochelatase CobN: FX982_04328.

[KDO2-lipid A biosynthesis, Raetz pathway, LpxL-LpxM type (module M00060, partly present)]
1) UDP-N-acetyl-alpha-D-glucosamine <=> UDP-3-O-(3-hydroxytetradecanoyl)-N-acetylglucosamine. (3R)-3-Hydroxytetradecanoyl-[acyl-carrier protein] + UDP-N-acetyl-alpha-D-glucosamine <=> Acyl-carrier protein + UDP-3-O-(3-hydroxytetradecanoyl)-N-acetylglucosamine (R04567, EC 2.3.1.129). Catalysed by UDP-N-acetylglucosamine acyltransferase: FX982_02569.
2) UDP-3-O-(3-hydroxytetradecanoyl)-N-acetylglucosamine <=> UDP-3-O-(3-hydroxytetradecanoyl)-D-glucosamine. UDP-3-O-(3-hydroxytetradecanoyl)-N-acetylglucosamine + H2O <=> UDP-3-O-(3-hydroxytetradecanoyl)-D-glucosamine + Acetate (R04587, EC 3.5.1.108). Catalysed by UDP-3-O-[3-hydroxymyristoyl] N-acetylglucosamine deacetylase: FX982_00565.
3) UDP-3-O-(3-hydroxytetradecanoyl)-D-glucosamine <=> UDP-2,3-bis(3-hydroxytetradecanoyl)glucosamine. UDP-3-O-(3-hydroxytetradecanoyl)-D-glucosamine + (3R)-3-Hydroxytetradecanoyl-[acyl-carrier protein] <=> UDP-2,3-bis(3-hydroxytetradecanoyl)glucosamine + Acyl-carrier protein (R04550, EC 2.3.1.191). Catalysed by UDP-3-O-[3-hydroxymyristoyl] glucosamine N-acyltransferase: FX982_02567.
4) UDP-2,3-bis(3-hydroxytetradecanoyl)glucosamine <=> Lipid X. UDP-2,3-bis(3-hydroxytetradecanoyl)glucosamine + H2O <=> UMP + Lipid X (R04549, EC 3.6.1.54). Catalysed by UDP-2,3-diacylglucosamine hydrolase: FX982_02858.
5) UDP-2,3-bis(3-hydroxytetradecanoyl)glucosamine + Lipid X <=> Lipid A disaccharide. UDP-2,3-bis(3-hydroxytetradecanoyl)glucosamine + Lipid X <=> UDP + Lipid A disaccharide (R04606, EC 2.4.1.182). Catalysed by lipid-A-disaccharide synthase: FX982_02570.
6) Lipid A disaccharide <=> 2,3,2'3'-Tetrakis(3-hydroxytetradecanoyl)-D-glucosaminyl-1,6-beta-D-glucosamine 1,4'-bisphosphate. ATP + Lipid A disaccharide <=> ADP + 2,3,2'3'-Tetrakis(3-hydroxytetradecanoyl)-D-glucosaminyl-1,6-beta-D-glucosamine 1,4'-bisphosphate (R04657, EC 2.7.1.130). Catalysed by tetraacyldisaccharide 4'-kinase: FX982_00040.
7) 2,3,2'3'-Tetrakis(3-hydroxytetradecanoyl)-D-glucosaminyl-1,6-beta-D-glucosamine 1,4'-bisphosphate <=> 3-Deoxy-D-manno-octulosonyl-lipid IV(A). 2,3,2'3'-Tetrakis(3-hydroxytetradecanoyl)-D-glucosaminyl-1,6-beta-D-glucosamine 1,4'-bisphosphate + CMP-3-deoxy-D-manno-octulosonate <=> 3-Deoxy-D-manno-octulosonyl-lipid IV(A) + CMP (R04658, EC 2.4.99.12). Catalysed by 3-deoxy-D-manno-octulosonic-acid transferase: FX982_01990.
8) 3-Deoxy-D-manno-octulosonyl-lipid IV(A) <=> KDO2-lipid IVA. 3-Deoxy-D-manno-octulosonyl-lipid IV(A) + CMP-3-deoxy-D-manno-octulosonate <=> KDO2-lipid IVA + CMP (R05074, EC 2.4.99.13). Catalysed by 3-deoxy-D-manno-octulosonic-acid transferase: FX982_01990.
9) KDO2-lipid IVA <=> Lauroyl-KDO2-lipid IV(A). Dodecanoyl-[acyl-carrier protein] + KDO2-lipid IVA <=> Lauroyl-KDO2-lipid IV(A) + Acyl-carrier protein (R05146, EC 2.3.1.241). Catalysed by Kdo2-lipid IVA lauroyltransferase/acyltransferase: FX982_01480, FX982_02730.
10) Lauroyl-KDO2-lipid IV(A) <=> KDO2-lipid A. Reaction R05075. No gene is listed for this step.

[Methionine biosynthesis, aspartate => homoserine => methionine (module M00017, partly present)]
1) L-Aspartate <=> 4-Phospho-L-aspartate. Reaction R00480 (FX982_02807), as in step 1 of module M00016.
2) 4-Phospho-L-aspartate <=> L-Aspartate 4-semialdehyde. Reaction R02291 (FX982_03464), as in step 2 of module M00016.
3) L-Aspartate 4-semialdehyde <=> L-Homoserine. Reaction R01773 (FX982_02499), as in step 3 of module M00018. Alternatively: Reaction R01775 (FX982_02499), as in step 3 of module M00018.
4) L-Homoserine <=> O-Succinyl-L-homoserine. Succinyl-CoA + L-Homoserine <=> CoA + O-Succinyl-L-homoserine (R01777, EC 2.3.1.46). Catalysed by homoserine O-acetyltransferase/O-succinyltransferase: FX982_01274.
5) O-Succinyl-L-homoserine <=> L-Cystathionine. Reaction R03260. No gene is listed for this step.
6) From the product of step 3: L-Homoserine <=> O-Phospho-L-homoserine. Reaction R01771 (FX982_01434), as in step 4 of module M00018.
7) O-Phospho-L-homoserine <=> L-Cystathionine. Reaction R13363. No gene is listed for this step.
8) L-Cystathionine <=> L-Homocysteine. L-Cystathionine + H2O <=> L-Homocysteine + Ammonia + Pyruvate (R01286, EC 4.4.1.13). Catalysed by cysteine-S-conjugate beta-lyase: FX982_03115; cysteine-S-conjugate beta-lyase: FX982_04019.
9) L-Homocysteine <=> L-Methionine. 5-Methyltetrahydrofolate + L-Homocysteine <=> Tetrahydrofolate + L-Methionine (R00946, EC 2.1.1.13). Catalysed by 5-methyltetrahydrofolate--homocysteine methyltransferase: FX982_04336. Alternatively: 5-Methyltetrahydropteroyltri-L-glutamate + L-Homocysteine <=> Tetrahydropteroyltri-L-glutamate + L-Methionine (R04405, EC 2.1.1.14). Catalysed by 5-methyltetrahydropteroyltriglutamate--homocysteine methyltransferase: FX982_00393.

[Reductive citrate cycle (Arnon-Buchanan cycle) (module M00173, partly present)]
1) Acetyl-CoA <=> Pyruvate. Reaction R01196 or R10866. No gene is listed for this step.
2) Pyruvate <=> Phosphoenolpyruvate. ATP + Pyruvate + H2O <=> AMP + Phosphoenolpyruvate + Orthophosphate (R00199, EC 2.7.9.2). Catalysed by pyruvate, water dikinase: FX982_04486.
3) Phosphoenolpyruvate <=> Oxaloacetate. Orthophosphate + Oxaloacetate <=> H2O + Phosphoenolpyruvate + CO2 (R00345, EC 4.1.1.31). Catalysed by phosphoenolpyruvate carboxylase: FX982_02529.
Alternative to steps 2-3: Pyruvate <=> Oxaloacetate. ATP + Pyruvate + HCO3- <=> ADP + Orthophosphate + Oxaloacetate (R00344, EC 6.4.1.1). Catalysed by pyruvate carboxylase subunit A: FX982_01559; pyruvate carboxylase subunit B: FX982_01560.
4) Oxaloacetate <=> (S)-Malate. Reaction R00342. No gene is listed for this step.
5) (S)-Malate <=> Fumarate. Reaction R01082 (FX982_00513, FX982_00158), as in step 9 of module M00009.
6) Fumarate <=> Succinate. Reaction R02164 (FX982_03506, FX982_03507, FX982_03504, FX982_03505), as in step 8 of module M00009.
7) Succinate <=> Succinyl-CoA. Reaction R00405 (FX982_03512, FX982_03511), as in step 7 of module M00009.
8) Succinyl-CoA <=> 2-Oxoglutarate. Reaction R01197. No gene is listed for this step.
9) 2-Oxoglutarate <=> Isocitrate. Reaction R00267 (FX982_03028), as in step 3 of module M00009.
10) Isocitrate <=> cis-Aconitate. Reaction R01900 (FX982_02850, FX982_04694), as in step 2 of module M00009.
11) cis-Aconitate <=> Citrate. Reaction R01325 (FX982_02850, FX982_04694), as in step 2 of module M00009.
12) Citrate <=> (3S)-Citryl-CoA. Reaction R01322. No gene is listed for this step.
13) (3S)-Citryl-CoA <=> Oxaloacetate + Acetyl-CoA. Reaction R00354. No gene is listed for this step.

[Photorespiration (module M00532, partly present)]
1) D-Ribulose 1,5-bisphosphate <=> 2-Phosphoglycolate + 3-Phospho-D-glycerate. Reaction R03140. No gene is listed for this step.
2) 2-Phosphoglycolate <=> Glycolate. 2-Phosphoglycolate + H2O <=> Glycolate + Orthophosphate (R01334, EC 3.1.3.18). Catalysed by phosphoglycolate phosphatase: FX982_00033, FX982_01086, FX982_01454.
3) Glycolate + Oxygen <=> Glyoxylate + Hydrogen peroxide (R00475, EC 1.1.3.15). Catalysed by glycolate dehydrogenase FAD-linked subunit: FX982_03241; glycolate dehydrogenase FAD-binding subunit: FX982_03240; glycolate dehydrogenase iron-sulfur subunit: FX982_03239.
4) Hydrogen peroxide => Oxygen. 2 Hydrogen peroxide <=> Oxygen + 2 H2O (R00009, EC 1.11.1.6). Catalysed by catalase: FX982_00206, FX982_01440, FX982_01842, FX982_04054.
5) From the product of step 3: Glyoxylate + L-Glutamate <=> 2-Oxoglutarate + Glycine. Glycine + 2-Oxoglutarate <=> Glyoxylate + L-Glutamate (R00372, EC 2.6.1.44, 2.6.1.-). Catalysed by alanine-glyoxylate transaminase / serine-glyoxylate transaminase / serine-pyruvate transaminase: FX982_00259; 2-aminoadipate transaminase: FX982_03149.
Alternative to step 5: Glyoxylate <=> Glycine. L-Alanine + Glyoxylate <=> Pyruvate + Glycine (R00369, EC 2.6.1.44, 2.6.1.-). Catalysed by alanine-glyoxylate transaminase / serine-glyoxylate transaminase / serine-pyruvate transaminase: FX982_00259; 2-aminoadipate transaminase: FX982_03149.
6) Glycine <=> L-Serine. Reaction R00945 (FX982_00257, FX982_01179, FX982_02299), as in step 4 of module M00975.
7) L-Serine + Glyoxylate <=> Hydroxypyruvate + Glycine (R00588, EC 2.6.1.45). Catalysed by alanine-glyoxylate transaminase / serine-glyoxylate transaminase / serine-pyruvate transaminase: FX982_00259.
8) Hydroxypyruvate <=> D-Glycerate. D-Glycerate + NAD+ <=> Hydroxypyruvate + NADH + H+ (R01388, EC 1.1.1.29, 1.1.1.81). Catalysed by glycerate dehydrogenase: FX982_00760; glyoxylate/hydroxypyruvate/2-ketogluconate reductase: FX982_00708; glyoxylate/hydroxypyruvate reductase: FX982_03666, FX982_04860. Alternatively: D-Glycerate + NADP+ <=> Hydroxypyruvate + NADPH + H+ (R01392, EC 1.1.1.79, 1.1.1.81). Catalysed by glyoxylate/hydroxypyruvate/2-ketogluconate reductase: FX982_00708; glyoxylate/hydroxypyruvate reductase: FX982_03666, FX982_04860.
9) D-Glycerate <=> 3-Phospho-D-glycerate. Reaction R01514. No gene is listed for this step.
10) From the product of step 7: Glycine <=> Ammonia. Reaction R01221 (FX982_00652, FX982_01534, FX982_03510, FX982_00654, FX982_01712, FX982_00651, FX982_01713), as in step 4 of module M00621.

[Thiamine biosynthesis, prokaryotes, AIR (+ DXP/glycine) => TMP/TPP (module M00895, partly present)]
1) Sulfur-carrier protein <=> Adenylyl-[sulfur-carrier protein]. Reaction R07459. No gene is listed for this step.
2) Adenylyl-[sulfur-carrier protein] <=> Thiocarboxy-[sulfur-carrier protein]. [Enzyme]-S-sulfanylcysteine + Adenylyl-[sulfur-carrier protein] + Reduced acceptor <=> AMP + Thiocarboxy-[sulfur-carrier protein] + [Enzyme]-cysteine + Acceptor (R07461, EC 2.8.1.4). Catalysed by tRNA uracil 4-sulfurtransferase: FX982_01316.
3) New starting compound: Glycine <=> Iminoglycine. Glycine + Oxygen <=> Iminoglycine + Hydrogen peroxide (R07463, EC 1.4.3.19). Catalysed by glycine oxidase: FX982_02167.
4) 1-Deoxy-D-xylulose 5-phosphate + Iminoglycine + Thiocarboxy-[sulfur-carrier protein] <=> 2-[(2R,5Z)-2-Carboxy-4-methylthiazol-5(2H)-ylidene]ethyl phosphate. 1-Deoxy-D-xylulose 5-phosphate + Iminoglycine + Thiocarboxy-[sulfur-carrier protein] <=> 2-[(2R,5Z)-2-Carboxy-4-methylthiazol-5(2H)-ylidene]ethyl phosphate + Sulfur-carrier protein + 2 H2O (R10247, EC 2.8.1.10). Catalysed by thiazole synthase: FX982_01281.
5) 2-[(2R,5Z)-2-Carboxy-4-methylthiazol-5(2H)-ylidene]ethyl phosphate <=> 2-(2-Carboxy-4-methylthiazol-5-yl)ethyl phosphate. Reaction R09977. No gene is listed for this step.
6) New starting compound: Aminoimidazole ribotide <=> 4-Amino-2-methyl-5-(phosphooxymethyl)pyrimidine. Aminoimidazole ribotide + S-Adenosyl-L-methionine <=> 4-Amino-2-methyl-5-(phosphooxymethyl)pyrimidine + 5'-Deoxyadenosine + L-Methionine + Formate + CO (R03472, EC 4.1.99.17). Catalysed by phosphomethylpyrimidine synthase: FX982_01992.
7) 4-Amino-2-methyl-5-(phosphooxymethyl)pyrimidine <=> 4-Amino-5-hydroxymethyl-2-methylpyrimidine diphosphate. ATP + 4-Amino-2-methyl-5-(phosphooxymethyl)pyrimidine <=> ADP + 4-Amino-5-hydroxymethyl-2-methylpyrimidine diphosphate (R04509, EC 2.7.4.7). Catalysed by hydroxymethylpyrimidine/phosphomethylpyrimidine kinase: FX982_00914.
8) 4-Amino-5-hydroxymethyl-2-methylpyrimidine diphosphate + 2-(2-Carboxy-4-methylthiazol-5-yl)ethyl phosphate <=> Thiamin monophosphate. 4-Amino-5-hydroxymethyl-2-methylpyrimidine diphosphate + 2-(2-Carboxy-4-methylthiazol-5-yl)ethyl phosphate <=> Thiamin monophosphate + Diphosphate + CO2 (R10712, EC 2.5.1.3). Catalysed by thiamine-phosphate pyrophosphorylase: FX982_00915.
9) Thiamin monophosphate <=> Thiamin diphosphate. ATP + Thiamin monophosphate <=> ADP + Thiamin diphosphate (R00617, EC 2.7.4.16). Catalysed by thiamine-monophosphate kinase: FX982_00990.

[De novo pyrimidine biosynthesis, glutamine (+ PRPP) => UMP (module M00051, partly present)]
1) L-Glutamine <=> Carbamoyl phosphate. 2 ATP + L-Glutamine + HCO3- + H2O <=> 2 ADP + Orthophosphate + L-Glutamate + Carbamoyl phosphate (R00575, EC 6.3.5.5). Catalysed by carbamoyl-phosphate synthase large subunit: FX982_02230; carbamoyl-phosphate synthase small subunit: FX982_02229.
2) Carbamoyl phosphate <=> N-Carbamoyl-L-aspartate. Carbamoyl phosphate + L-Aspartate <=> Orthophosphate + N-Carbamoyl-L-aspartate (R01397, EC 2.1.3.2). Catalysed by aspartate carbamoyltransferase catalytic subunit: FX982_01265.
3) N-Carbamoyl-L-aspartate <=> (S)-Dihydroorotate. (S)-Dihydroorotate + H2O <=> N-Carbamoyl-L-aspartate (R01993, EC 3.5.2.3). Catalysed by dihydroorotase: FX982_00367, FX982_01266.
4) (S)-Dihydroorotate <=> Orotate. (S)-Dihydroorotate + Quinone <=> Orotate + Hydroquinone (R01868, EC 1.3.5.2). Catalysed by dihydroorotate dehydrogenase: FX982_04474.
5) Orotate + 5-Phospho-alpha-D-ribose 1-diphosphate <=> Orotidine 5'-phosphate. Orotidine 5'-phosphate + Diphosphate <=> Orotate + 5-Phospho-alpha-D-ribose 1-diphosphate (R01870, EC 2.4.2.10). Catalysed by orotate phosphoribosyltransferase: FX982_01612.
6) Orotidine 5'-phosphate <=> UMP. Orotidine 5'-phosphate <=> UMP + CO2 (R00965, EC 4.1.1.23). Catalysed by orotidine-5'-phosphate decarboxylase: FX982_02959.

[Leucine degradation, leucine => acetoacetate + acetyl-CoA (module M00036, partly present)]
1) L-Leucine <=> 4-Methyl-2-oxopentanoate. L-Leucine + 2-Oxoglutarate <=> 4-Methyl-2-oxopentanoate + L-Glutamate (R01090, EC 2.6.1.42). Catalysed by branched-chain amino acid aminotransferase: FX982_04258.
2) 4-Methyl-2-oxopentanoate + Enzyme N6-(lipoyl)lysine => [Dihydrolipoyllysine-residue (2-methylpropanoyl)transferase] S-(3-methylbutanoyl)dihydrolipoyllysine. Reaction R07601 then R07602. No gene is listed for this step.
3) [Dihydrolipoyllysine-residue (2-methylpropanoyl)transferase] S-(3-methylbutanoyl)dihydrolipoyllysine <=> 3-Methylbutanoyl-CoA + Enzyme N6-(dihydrolipoyl)lysine. Reaction R04097. No gene is listed for this step.
4) Enzyme N6-(dihydrolipoyl)lysine <=> Enzyme N6-(lipoyl)lysine. Reaction R07618 (FX982_01534, FX982_03510), as in step 6 of module M00009.
5) From the product of step 3: 3-Methylbutanoyl-CoA <=> 3-Methylcrotonyl-CoA. 3-Methylbutanoyl-CoA + FAD <=> 3-Methylcrotonyl-CoA + FADH2 (R04095, EC 1.3.8.4, 1.3.8.7). Catalysed by acyl-CoA dehydrogenase: FX982_03218, FX982_04041; isovaleryl-CoA dehydrogenase: FX982_04045.
6) 3-Methylcrotonyl-CoA <=> 3-Methylglutaconyl-CoA. ATP + 3-Methylcrotonyl-CoA + HCO3- <=> ADP + Orthophosphate + 3-Methylglutaconyl-CoA (R04138, EC 6.4.1.4). Catalysed by 3-methylcrotonyl-CoA carboxylase alpha subunit: FX982_04048; 3-methylcrotonyl-CoA carboxylase beta subunit: FX982_04046.
7) 3-Methylglutaconyl-CoA <=> (S)-3-Hydroxy-3-methylglutaryl-CoA. (S)-3-Hydroxy-3-methylglutaryl-CoA <=> 3-Methylglutaconyl-CoA + H2O (R02085, EC 4.2.1.18). Catalysed by methylglutaconyl-CoA hydratase: FX982_04047.
8) (S)-3-Hydroxy-3-methylglutaryl-CoA <=> Acetoacetate. (S)-3-Hydroxy-3-methylglutaryl-CoA <=> Acetyl-CoA + Acetoacetate (R01360, EC 4.1.3.4). Catalysed by hydroxymethylglutaryl-CoA lyase: FX982_04044.

[Glyoxylate cycle (module M00012, partly present)]
1) Acetyl-CoA + Oxaloacetate <=> Citrate. Reaction R00351 (FX982_03503, FX982_04490), as in step 1 of module M00009.
2) Citrate <=> cis-Aconitate. Reaction R01325 (FX982_02850, FX982_04694), as in step 2 of module M00009.
3) cis-Aconitate <=> Isocitrate. Reaction R01900 (FX982_02850, FX982_04694), as in step 2 of module M00009.
4) Isocitrate <=> Glyoxylate. Isocitrate <=> Succinate + Glyoxylate (R00479, EC 4.1.3.1). Catalysed by isocitrate/methylisocitrate lyase: FX982_03019.
5) Acetyl-CoA + Glyoxylate <=> (S)-Malate. (S)-Malate + CoA <=> Acetyl-CoA + H2O + Glyoxylate (R00472, EC 2.3.3.9). Catalysed by malate synthase: FX982_01158, FX982_03237.
6) (S)-Malate <=> Oxaloacetate. Reaction R00342. No gene is listed for this step.

[Purine degradation, xanthine => urea (module M00546, partly present)]
1) Xanthine <=> Urate. Reaction R02103 (FX982_02282, FX982_02917, FX982_03293, FX982_02281, FX982_02918, FX982_03294, FX982_04734, FX982_04735, FX982_02280, FX982_02919, FX982_03295), as in step 7 of module M00958.
2) Urate <=> 5-Hydroxyisourate. Reaction R02106 or R09514. No gene is listed for this step.
3) 5-Hydroxyisourate <=> 5-Hydroxy-2-oxo-4-ureido-2,5-dihydro-1H-imidazole-5-carboxylate. 5-Hydroxyisourate + H2O <=> 5-Hydroxy-2-oxo-4-ureido-2,5-dihydro-1H-imidazole-5-carboxylate (R06601, EC 3.5.2.17). Catalysed by 5-hydroxyisourate hydrolase: FX982_04741.
4) 5-Hydroxy-2-oxo-4-ureido-2,5-dihydro-1H-imidazole-5-carboxylate <=> (S)-Allantoin. 5-Hydroxy-2-oxo-4-ureido-2,5-dihydro-1H-imidazole-5-carboxylate <=> (S)-Allantoin + CO2 (R06604, EC 4.1.1.97). Catalysed by 2-oxo-4-hydroxy-4-carboxy-5-ureidoimidazoline decarboxylase: FX982_04743.
5) (S)-Allantoin <=> Allantoate. (S)-Allantoin + H2O <=> Allantoate (R02425, EC 3.5.2.5). Catalysed by allantoinase: FX982_04742.
6) Allantoate <=> Urea. Allantoate + H2O <=> (S)-Ureidoglycolate + Urea (R02422, EC 3.5.3.4). Catalysed by allantoicase: FX982_04744.

[Trehalose biosynthesis, D-glucose-1P => trehalose (module M00565, partly present)]
1) D-Glucose 1-phosphate <=> ADP-glucose. Reaction R00948. No gene is listed for this step.
2) ADP-glucose <=> Amylose. ADP-glucose + Amylose <=> ADP + Amylose (R02421, EC 2.4.1.21). Catalysed by starch synthase: FX982_04413.
3) Amylose <=> Starch (R02110, EC 2.4.1.18). Catalysed by 1,4-alpha-glucan branching enzyme: FX982_04023.
4) Starch <=> Maltodextrin. Starch + n H2O <=> (n+1) Maltodextrin (R11261, EC 3.2.1.68). Catalysed by isoamylase: FX982_04418.
5) Maltodextrin <=> 1-alpha-D-[(1->4)-alpha-D-Glucosyl](n-1)-alpha-D-glucopyranoside (R01824, EC 5.4.99.15). Catalysed by (1->4)-alpha-D-glucan 1-alpha-D-glucosylmutase: FX982_04416.
6) 1-alpha-D-[(1->4)-alpha-D-Glucosyl](n-1)-alpha-D-glucopyranoside <=> alpha,alpha-Trehalose. 1-alpha-D-[(1->4)-alpha-D-Glucosyl](n-1)-alpha-D-glucopyranoside + H2O <=> alpha,alpha-Trehalose + Maltodextrin (R11256, EC 3.2.1.141). Catalysed by maltooligosyltrehalose trehalohydrolase: FX982_04414.

[ADP-LDmanHep biosynthesis, sedoheptulose-7P => ADP-LDmanHep (module M00064, partly present)]
1) Sedoheptulose 7-phosphate <=> D-glycero-beta-D-manno-Heptose 7-phosphate (R05645, EC 5.3.1.28). Catalysed by D-sedoheptulose 7-phosphate isomerase: FX982_00584.
2) D-glycero-beta-D-manno-Heptose 7-phosphate <=> D-glycero-beta-D-manno-Heptose 1,7-bisphosphate. ATP + D-glycero-beta-D-manno-Heptose 7-phosphate <=> ADP + D-glycero-beta-D-manno-Heptose 1,7-bisphosphate (R05646, EC 2.7.1.167). Catalysed by D-beta-D-heptose 7-phosphate kinase / D-beta-D-heptose 1-phosphate adenosyltransferase: FX982_01982.
3) D-glycero-beta-D-manno-Heptose 1,7-bisphosphate <=> D-glycero-beta-D-manno-Heptose 1-phosphate. D-glycero-beta-D-manno-Heptose 1,7-bisphosphate + H2O <=> D-glycero-beta-D-manno-Heptose 1-phosphate + Orthophosphate (R05647, EC 3.1.3.82). Catalysed by D-glycero-D-manno-heptose 1,7-bisphosphate phosphatase: FX982_01484.
4) D-glycero-beta-D-manno-Heptose 1-phosphate <=> ADP-D-glycero-beta-D-manno-heptose. ATP + D-glycero-beta-D-manno-Heptose 1-phosphate <=> Diphosphate + ADP-D-glycero-beta-D-manno-heptose (R05644, EC 2.7.7.70). Catalysed by D-beta-D-heptose 7-phosphate kinase / D-beta-D-heptose 1-phosphate adenosyltransferase: FX982_01982.
5) ADP-D-glycero-beta-D-manno-heptose <=> ADP-L-glycero-beta-D-manno-heptose. Reaction R05176. No gene is listed for this step.

[Pantothenate biosynthesis, valine/L-aspartate => pantothenate (module M00119, partly present)]
1) L-Valine <=> 3-Methyl-2-oxobutanoic acid. Reaction R01214 (FX982_04258), as in step 5 of module M00019.
2) 3-Methyl-2-oxobutanoic acid <=> 2-Dehydropantoate. 5,10-Methylenetetrahydrofolate + 3-Methyl-2-oxobutanoic acid + H2O <=> Tetrahydrofolate + 2-Dehydropantoate (R01226, EC 2.1.2.11). Catalysed by 3-methyl-2-oxobutanoate hydroxymethyltransferase: FX982_00856.
3) 2-Dehydropantoate <=> (R)-Pantoate. (R)-Pantoate + NADP+ <=> 2-Dehydropantoate + NADPH + H+ (R02472, EC 1.1.1.169). Catalysed by 2-dehydropantoate 2-reductase: FX982_00557, FX982_04506.
4) New starting compound: L-Aspartate <=> beta-Alanine. Reaction R00489. No gene is listed for this step.
5) (R)-Pantoate + beta-Alanine <=> Pantothenate. ATP + (R)-Pantoate + beta-Alanine <=> AMP + Diphosphate + Pantothenate (R02473, EC 6.3.2.1). Catalysed by pantoate--beta-alanine ligase: FX982_00857.

[GABA (gamma-Aminobutyrate) shunt (module M00027, partly present)]
1) L-Glutamate <=> 4-Aminobutanoate. Reaction R00261. No gene is listed for this step.
2) 4-Aminobutanoate <=> Succinate semialdehyde. 4-Aminobutanoate + 2-Oxoglutarate <=> Succinate semialdehyde + L-Glutamate (R01648, EC 2.6.1.19). Catalysed by 4-aminobutyrate aminotransferase / (S)-3-amino-2-methylpropionate transaminase / 5-aminovalerate transaminase: FX982_04859; 5-aminovalerate/4-aminobutyrate aminotransferase: FX982_01365.
3) Succinate semialdehyde <=> Succinate. Succinate semialdehyde + NAD+ + H2O <=> Succinate + NADH + H+ (R00713, EC 1.2.1.16, 1.2.1.24). Catalysed by succinate-semialdehyde dehydrogenase / glutarate-semialdehyde dehydrogenase: FX982_01366, FX982_04553, FX982_04864; succinate-semialdehyde dehydrogenase: FX982_02643. Alternatively: Succinate semialdehyde + NADP+ + H2O <=> Succinate + NADPH + H+ (R00714, EC 1.2.1.16, 1.2.1.79). Catalysed by succinate-semialdehyde dehydrogenase / glutarate-semialdehyde dehydrogenase: FX982_01366, FX982_04553, FX982_04864; succinate-semialdehyde dehydrogenase: FX982_02643.

[Methionine degradation (module M00035, partly present)]
1) L-Methionine <=> S-Adenosyl-L-methionine. Reaction R00177 (FX982_01213), as in step 1 of module M00034.
2) S-Adenosyl-L-methionine <=> S-Adenosyl-L-homocysteine. S-Adenosyl-L-methionine + DNA cytosine <=> S-Adenosyl-L-homocysteine + 5-Methylcytosine in DNA (R04858, EC 2.1.1.37). Catalysed by DNA (cytosine-5)-methyltransferase 1: FX982_03767.
3) S-Adenosyl-L-homocysteine <=> L-Homocysteine. S-Adenosyl-L-homocysteine + H2O <=> Adenosine + L-Homocysteine (R00192, EC 3.13.2.1). Catalysed by adenosylhomocysteinase: FX982_01225.
4) L-Serine + L-Homocysteine <=> L-Cystathionine. Reaction R01290. No gene is listed for this step.

[Glucuronate degradation, glucuronate => pyruvate + glyceraldehyde-3P (module M00061, partly present)]
1) D-Glucuronate <=> D-Fructuronate. Reaction R01482. No gene is listed for this step.
2) D-Fructuronate <=> D-Mannonate. Reaction R02454. No gene is listed for this step.
3) D-Mannonate <=> 2-Dehydro-3-deoxy-D-gluconate. D-Mannonate <=> 2-Dehydro-3-deoxy-D-gluconate + H2O (R05606, EC 4.2.1.8). Catalysed by mannonate dehydratase: FX982_03712.
4) 2-Dehydro-3-deoxy-D-gluconate <=> 2-Dehydro-3-deoxy-6-phospho-D-gluconate. ATP + 2-Dehydro-3-deoxy-D-gluconate <=> ADP + 2-Dehydro-3-deoxy-6-phospho-D-gluconate (R01541, EC 2.7.1.45). Catalysed by 2-dehydro-3-deoxygluconokinase: FX982_03738.
5) 2-Dehydro-3-deoxy-6-phospho-D-gluconate <=> Pyruvate + D-Glyceraldehyde 3-phosphate. Reaction R05605 (FX982_00629), as in step 4 of module M00008.
